Pathway: Sulfur cycle - Orbus sturtevantii
KEGG pathway osv01320
Organism: Orbus sturtevantii (Prokaryotes > Bacteria > other Gammaproteobacteria > Orbus)
Genes are placed on KEGG's reference pathway by orthology. The organism may not use every step.
Only part of this genome's gene assignments is listed here.
Class: Pathway map

Sulfur is one of the six most common chemical elements CHNOPS that constitute living organisms. This map shows a biogeochemical cycle of sulfur compounds and how different microorganisms are responsible for chemical transformations under different environments including atmospheric, hydrospheric and lithospheric environments. Details of chemical reactions and responsible enzymes are shown in map00920 for Sulfur metabolism. Here chemical transformations are represented by KEGG modules, including sulfur reduction from elemental sulfur to hydrogen sulfide by sulfur-reducing bacteria and archaea, sulfide oxidation from hydrogen sulfide to elemental sulfur by sulfur-oxidizing phototrophs, sulfur oxidataion from thiosulfate to sulfate by sulfur-oxidizing chemotrophs, dissimilatory sulfate reduction by sulfate-reducing bacteria and archaea, and assimilatory sulfate reduction by both prokaryotes and eukaryotes excluding animals.

Reactions:
  Sulfate => Adenylyl sulfate. ATP + Sulfate <=> Diphosphate + Adenylyl sulfate (R00529, EC 2.7.7.4). Catalysed by sulfate adenylyltransferase: sat (RHO12_04395).
  Sulfite => Hydrogen sulfide. Hydrogen sulfide + 3 NADP+ + 3 H2O <=> Sulfite + 3 NADPH + 3 H+ (R00858, EC 1.8.1.2). Catalysed by sulfite reductase (NADPH) flavoprotein alpha-component: RHO12_04405; sulfite reductase (NADPH) hemoprotein beta-component: cysI (RHO12_04410).
  Hydrogen sulfide => L-Cysteine. O-Acetyl-L-serine + Hydrogen sulfide <=> L-Cysteine + Acetate (R00897, EC 2.5.1.47). Catalysed by cysteine synthase: cysK (RHO12_01275).

Modules complete in this genome:
  Cysteine biosynthesis, serine => cysteine (M00021)
